Glycolysis/gluconeogenesis in Streptococcus pneumoniae JJA
Subsystem of AGORA2 Streptococcus pneumoniae JJA, a genome-scale metabolic model of Streptococcus pneumoniae JJA, version 2.01. It holds 30 reactions and 28 genes.

reaction | equation | compartment | EC | gene rule | PMID
6-phospho-beta-glucosidase | H2O + Salicin 6-phosphate → 2-(Hydroxymethyl)phenol + D-Glucose 6-phosphate | cytosol | 3.2.1.86 | SPJ_RS03375 | -
alpha-D-Glucose 6-phosphate ketol-isomerase | D-Glucose 6-phosphate ⇌ beta-D-glucose 6-phosphate | cytosol | 5.3.1.9 | SPJ_RS10380 | -
beta-D-Glucose 6-phosphate ketol-isomerase | beta-D-glucose 6-phosphate ⇌ D-Fructose 6-phosphate | cytosol | 5.3.1.9 | SPJ_RS10380 | -
Phosphofructokinase | ATP + D-Fructose 6-phosphate → ADP + D-Fructose 1,6-bisphosphate + H+ | cytosol | 2.7.1.11 | 488222.3.887_22.peg | -
Fructose-Bisphosphate Aldolase | D-Fructose 1,6-bisphosphate ⇌ Dihydroxyacetone phosphate + Glyceraldehyde 3-phosphate | cytosol | 4.1.2.13 | 488222.3.588_5.peg | -
Triose-Phosphate Isomerase | Dihydroxyacetone phosphate ⇌ Glyceraldehyde 3-phosphate | cytosol | 5.3.1.1 | 488222.3.1550_45.peg | -
glyceraldehyde-3-phosphate dehydrogenase (NADP+) irreversible | Glyceraldehyde 3-phosphate + H2O + NADP+ → 3-Phospho-D-glycerate + 2 H+ + NADPH | cytosol | - | SPJ_RS05290 | -
Phosphoglycerate Kinase | 3-Phospho-D-glycerate + ATP ⇌ 3-Phospho-D-glyceroyl phosphate + ADP | cytosol | 2.7.2.3 | 488222.3.493_30.peg | -
Glyceraldehyde-3-Phosphate Dehydrogenase | Glyceraldehyde 3-phosphate + NAD+ + phosphate ⇌ 3-Phospho-D-glyceroyl phosphate + H+ + NADH | cytosol | 1.2.1.12, 1.2.1.59 | 488222.3.2063_11.peg | -
D-Glyceraldehyde-3-phosphate:NADP+ oxidoreductase(phosphorylating) | Glyceraldehyde 3-phosphate + NADP+ + phosphate ⇌ 3-Phospho-D-glyceroyl phosphate + H+ + NADPH | cytosol | 1.2.1.13, 1.2.1.59 | 488222.3.1112_12.peg | -
Phosphoglycerate Mutase | D-Glycerate 2-phosphate ⇌ 3-Phospho-D-glycerate | cytosol | 5.4.2.1, 5.4.2.11, 5.4.2.12 | 488222.3.1622_33.peg | -
Glucose-6-Phosphate Isomerase | D-Glucose 6-phosphate ⇌ D-Fructose 6-phosphate | cytosol | 5.3.1.9 | 488222.3.2122_27.peg | -
Phosphoglucomutase | D-Glucose 1-phosphate ⇌ D-Glucose 6-phosphate | cytosol | 5.4.2.2, 5.4.2.5, 5.4.2.8 | SPJ_RS06930 | -
Salicin 6 phosphate glucohydrolase | H2O + Salicin 6-phosphate → 2-(Hydroxymethyl)phenol + beta-D-glucose 6-phosphate | cytosol | 3.2.1.86 | SPJ_RS03375 | -
Arbutin 6-phosphate glucohydrolase | Arbutin 6-phosphate + H2O → D-Glucose 6-phosphate + Hydroquinone | cytosol | 3.2.1.86 | SPJ_RS03375 | -
Arbutin 6-phosphate glucohydrolase | Arbutin 6-phosphate + H2O → beta-D-glucose 6-phosphate + Hydroquinone | cytosol | 3.2.1.86 | SPJ_RS03375 | -
Acetyl Coenzyme A Synthetase | Acetate + ATP + CoA → Acetyl-CoA + AMP + Diphosphate | cytosol | 6.2.1.1 | - | -
pyruvate dehydrogenase (dihydrolipoamide) reversible | S-Acetyldihydrolipoamide + CoA ⇌ Acetyl-CoA + dihydrolipoamide | cytosol | 2.3.1.12 | SPJ_RS05405 | -
pyruvate dehydrogenase (dihydrolipoamide dehydrogenase) | dihydrolipoamide + NAD+ → H+ + lipoamide + NADH | cytosol | 1.8.1.4 | SPJ_RS05400 or SPJ_RS07400 | -
alcohol dehydrogenase (ethanol) | Ethanol + NAD+ ⇌ Acetaldehyde + H+ + NADH | cytosol | 1.1.1.1, 1.1.1.71 | SPJ_RS08755 or SPJ_RS10085 or SPJ_RS01480 | -
6-phospho-beta-glucosidase | 6-Phospho-beta-D-glucosyl-(1,4)-D-glucose + H2O → D-Glucose 6-phosphate + D-glucose | cytosol | 3.2.1.86 | SPJ_RS03375 | -
aldose 1-epimerase (glucose), reversible | beta D-glucose ⇌ D-glucose | cytosol | 5.1.3.3 | SPJ_RS00460 | -
Hexokinase (D-Glucose:ATP) | ATP + D-glucose → ADP + D-Glucose 6-phosphate + H+ | cytosol | 2.7.1.1, 2.7.1.2 | SPJ_RS03100 | -
Enolase | D-Glycerate 2-phosphate ⇌ H2O + Phosphoenolpyruvate | cytosol | 4.2.1.11 | 488222.3.1121_3.peg | -
Pyruvate Kinase | ADP + H+ + Phosphoenolpyruvate → ATP + Pyruvate | cytosol | 2.7.1.40 | 488222.3.888_36.peg | -
L-Lactate Dehydrogenase | L-lactate + NAD+ ⇌ H+ + NADH + Pyruvate | cytosol | 1.1.1.27 | SPJ_RS05650 | -
fructose-1-phosphate kinase | ATP + D-Fructose 1-phosphate → ADP + D-Fructose 1,6-bisphosphate + H+ | cytosol | 2.7.1.56 | SPJ_RS05520 and SPJ_RS04075 | -
glucose-1-phosphate adenylyltransferase | ATP + D-Glucose 1-phosphate + H+ → ADP alpha-D-glucoside(2-) + Diphosphate | cytosol | 2.7.7.27 | SPJ_RS05305 and SPJ_RS05300 | -
ATPD-glucose 6-phosphotransferase | ATP + beta D-glucose → ADP + beta-D-glucose 6-phosphate + H+ | cytosol | 2.7.1.1 | SPJ_RS03100 | -
Phosphofructokinase | ATP + D-Tagatose 6-phosphate → ADP + H+ + D-Tagatose 1,6-biphosphate | cytosol | 2.7.1.11 | (SPJ_RS05520 and SPJ_RS04075) or SPJ_RS04175 | -